Organism: Escherichia coli K-12 MG1655
Source: ECMDB

## Reactions of these enzymes among the pathway's metabolites
1. Dihydroxyacetone phosphate + Hydrogen Ion + NADPH => NADP + Glycerol 3-phosphate; enzyme: Glycerol-3-phosphate dehydrogenase [NAD(P)+] (gpsA)
2. DG(19:1(9Z)/18:1(9Z)/0:0) + Hydrogen Ion + Cytidine triphosphate => Pyrophosphate + CDP-DG(19:1(9Z)/18:1(9Z)); enzyme: Phosphatidate cytidylyltransferase (cdsA)
3. CDP-DG(19:1(9Z)/18:1(9Z)) + Glycerol 3-phosphate => Hydrogen Ion + Cytidine monophosphate + PGP(18:1(9Z)/18:1(9Z)); enzyme: CDP-diacylglycerol--glycerol-3-phosphate 3-phosphatidyltransferase (pgsA)
4. CDP-DG(19:1(9Z)/18:1(9Z)) + Glycerol 3-phosphate => PGP(14:0/14:0) + Cytidine monophosphate + Hydrogen Ion; enzyme: CDP-diacylglycerol--glycerol-3-phosphate 3-phosphatidyltransferase (pgsA)
5. PGP(14:0/14:0) + Water => PG(14:0/14:0) + Phosphate; enzyme: Phosphatidylglycerophosphatase A (pgpA), Phosphatidylglycerophosphatase B (pgpB)
6. PS(16:1(9Z)/16:0) + Hydrogen Ion => Carbon dioxide + PE(16:1(9Z)/16:0); enzyme: Phosphatidylserine decarboxylase proenzyme (psd)
7. PG(14:0/14:0) + PE(16:1(9Z)/16:0) => CL(16:0/16:1(9Z)/14:0/14:0) + Ethanolamine; enzyme: Cardiolipin synthase C (clsC)

## Proteins
1-acyl-sn-glycerol-3-phosphate acyltransferase (plsC, b3018, P26647); Acyl carrier protein (acpP, b1094, P0A6A8); CDP-diacylglycerol--glycerol-3-phosphate 3-phosphatidyltransferase (pgsA, b1912, P0ABF8); CDP-diacylglycerol--serine O-phosphatidyltransferase (pssA, b2585, P23830); Cardiolipin synthase C (clsC, b1046, P75919); Glycerol-3-phosphate acyltransferase (plsB, b4041, P0A7A7); Glycerol-3-phosphate dehydrogenase [NAD(P)+] (gpsA, b3608, P0A6S7); Phosphatidate cytidylyltransferase (cdsA, b0175, P0ABG1); Phosphatidylglycerophosphatase A (pgpA, b0418, P18200); Phosphatidylglycerophosphatase B (pgpB, b1278, P0A924); Phosphatidylserine decarboxylase proenzyme (psd, b4160, P0A8K1)

## Metabolites
CDP-DG(19:1(9Z)/18:1(9Z)); CL(16:0/16:1(9Z)/14:0/14:0); Carbon dioxide; Coenzyme A; Cytidine monophosphate; Cytidine triphosphate; DG(19:1(9Z)/18:1(9Z)/0:0); Dihydroxyacetone phosphate; Ethanolamine; Glycerol 3-phosphate; Hydrogen ion; L-Serine; LPA(18:1(9Z)/0:0); NADP; NADPH; Octadecenoyl-CoA (N-C18:1CoA); PE(16:1(9Z)/16:0); PG(14:0/14:0); PGP(14:0/14:0); PGP(18:1(9Z)/18:1(9Z)); PS(16:1(9Z)/16:0); PS(19:iso/18:1(9Z)); Phosphate; Pyrophosphate; Stearoyl-CoA; Water

Pathway: phospholipid biosynthesis CL(16:0/16:1(9Z)/14:0/14:0) (PW001293)